One subsystem of AGORA2 Staphylococcus aureus M1015, a genome-scale metabolic model of Staphylococcus aureus M1015, version 2.01: 8 reactions and 8 genes.

- L-Aspartate 4-semialdehyde + Pyruvate ⇌ 4-hydroxy-tetrahydrodipicolinate + Water + proton in the cytosol. 4-hydroxy-tetrahydrodipicolinate synthase, encoded by 1158709.3.1439.peg.
- 4-hydroxy-tetrahydrodipicolinate + proton + Nicotinamide adenine dinucleotide - reduced ⇌ Water + Nicotinamide adenine dinucleotide + 2,3,4,5-Tetrahydrodipicolinate in the cytosol. 4-hydroxy-tetrahydrodipicolinate reductase, encoded by 1158709.3.1440.peg.
- L-glutamate + Water + proton + 2,3,4,5-Tetrahydrodipicolinate → LL-2,6-Diaminoheptanedioate + 2-Oxoglutarate in the cytosol. L,L-diaminopimelate aminotransferase (irreversible), encoded by 1158709.3.1441.peg.
- LL-2,6-Diaminoheptanedioate ⇌ meso-2,6-Diaminoheptanedioate in the cytosol. diaminopimelate epimerase (EC 5.1.1.7), encoded by U55_RS11345. MetaNetX MNXR1432.
- meso-2,6-Diaminoheptanedioate + proton → Carbon dioxide + L-lysine in the cytosol. diaminopimelate decarboxylase (EC 4.1.1.20), encoded by 1158709.3.1787_21.peg. MetaNetX MNXR1430.
- proton + L-lysine → 1,5-Diaminopentane + Carbon dioxide in the cytosol. lysine decarboxylase (EC 4.1.1.18), encoded by U55_RS06850. MetaNetX MNXR3346.
- 2-Oxoglutarate + N6-Acetyl-LL-2,6-diaminoheptanedioate ⇌ N Acetyl L 2 amino 6 oxopimelate + L-glutamate in the cytosol. Acetyl-L,L-diaminopimelate aminotransferase (EC 2.6.1.-), encoded by 1158709.3.1442.peg. MetaNetX MNXR36038.
- Water + N6-Acetyl-LL-2,6-diaminoheptanedioate → LL-2,6-Diaminoheptanedioate + Acetate in the cytosol. N-acetyl-L,L-diaminopimelate deacetylase irreversible, encoded by 1158709.3.1443_18.peg.

Subsystem: Lysine metabolism